One subsystem of Path2Models BMID000000141176, a genome-scale metabolic model of Erythrobacter litoralis (strain HTCC2594): 8 reactions and 12 genes.
The model assigns no subsystems; reactions are grouped by the KEGG pathway of their KEGG reaction, so a group may be only a fragment of its pathway. Arrows are two-way because the pipeline did not curate directions.

- H(+) + propionyl-CoA(4-) + FAD ⇌ H(+) + FADH2 + acryloyl-CoA(4-) in the intracellular. Propanoyl-CoA:(acceptor) 2,3-oxidoreductase (EC 1.3.8.7, 1.3.99.3), encoded by ELI_11490.
- H2O + acryloyl-CoA(4-) ⇌ 3-hydroxypropanoyl-CoA(4-) in the intracellular. 3-Hydroxypropionyl-CoA hydro-lyase (EC 4.2.1.116, 4.2.1.17), encoded by ELI_00050 or ELI_03470 or ELI_06025 or ELI_10030 or ELI_10035.
- H(+) + diphosphate(3-) + AMP + (R)-pantothenate ⇌ beta-alanine zwitterion + ATP + (R)-pantoate in the intracellular. (R)-Pantoate:beta-alanine ligase (AMP-forming) (EC 6.3.2.1), encoded by ELI_13700 or MetaCyc_GHLE_2787_MONOMER.
- 2 H(+) + H2O + N-carbamoyl-beta-alaninate ⇌ CO(2) + beta-alanine zwitterion + NH4(+) in the intracellular. N-Carbamoyl-beta-alanine amidohydrolase (EC 3.5.1.6), encoded by MetaCyc_GHLE_2295_MONOMER.
- CoA + 3-oxopropanoate + NAD(+) ⇌ NADH(2-) + CO(2) + acetyl-CoA(4-) in the intracellular. 3-Oxopropanoate:NAD+ oxidoreductase (decarboxylating, CoA-acetylating) (EC 1.2.1.-, 1.2.1.18, 1.2.1.27), encoded by ELI_09995 or MetaCyc_GHLE_2034_MONOMER.
- CO(2) + acetyl-CoA(4-) + NADPH ⇌ CoA + 3-oxopropanoate + NADP(+) in the intracellular. 3-Oxopropanoate:NADP+ oxidoreductase (decarboxylating, CoA-acetylating) (EC 1.2.1.-, 1.2.1.18), encoded by ELI_09995.
- H(+) + uracil + NADPH ⇌ NADP(+) + 5,6-dihydrouracil in the intracellular. 5,6-Dihydrouracil:NADP+ oxidoreductase (EC 1.3.1.1, 1.3.1.2), no gene assigned.
- H2O + 5,6-dihydrouracil ⇌ H(+) + N-carbamoyl-beta-alaninate in the intracellular. 5,6-Dihydrouracil amidohydrolase (EC 3.5.2.2), encoded by MetaCyc_GHLE_1885_MONOMER.

Genes: ELI_11490, ELI_00050, ELI_03470, ELI_06025, ELI_10030, ELI_10035, ELI_09995, MetaCyc_GHLE_2034_MONOMER, ELI_13700, MetaCyc_GHLE_2787_MONOMER, MetaCyc_GHLE_1885_MONOMER, MetaCyc_GHLE_2295_MONOMER

Subsystem: beta-Alanine metabolism